One subsystem of C_beijerinckii_13821 (DriesClose/Validation-PaRMMoSaHN), a genome-scale metabolic model of an organism or community that the file does not name: 3 reactions.

1. 3-oxoadipate:NAD+ oxidoreductase, EC 1.3.1.32
   H+ + NADH + Maleylacetate => NAD + 3-Oxoadipate  (cytosol)

2. 3-oxoadipate:NADP+ oxidoreductase, EC 1.3.1.32
   H+ + NADPH + Maleylacetate => NADP + 3-Oxoadipate  (cytosol)

3. maleylacetate reductase, EC 1.3.1.32
   H+ + NADH + 5-Methylmaleylacetate => NAD + 2-Methyl-3-oxoadipate  (cytosol)

Subsystem: 4-nitrophenol degradation II